Phosphatidylglycerophosphatase and protein-tyrosine phosphatase 1 (gene PTPMT1, UniProt Q8WUK0, HMDBP07398, locus 11p11.2); also called PTEN-like phosphatase, Phosphoinositide lipid phosphatase, Protein-tyrosine phosphatase mitochondrial 1 (part 44 of 79)

Organism: Homo sapiens

Pathways:
Cardiolipin Biosynthesis CL(i-12:0/i-15:0/a-17:0/a-13:0) (SMP52087); Cardiolipin Biosynthesis CL(i-12:0/i-15:0/a-17:0/a-15:0) (SMP52088); Cardiolipin Biosynthesis CL(i-12:0/i-15:0/a-17:0/a-17:0) (SMP52089); Cardiolipin Biosynthesis CL(i-12:0/i-15:0/a-17:0/a-21:0) (SMP52090); Cardiolipin Biosynthesis CL(i-12:0/i-15:0/a-17:0/a-25:0) (SMP52091); Cardiolipin Biosynthesis CL(i-12:0/i-15:0/a-17:0/i-12:0) (SMP52092); Cardiolipin Biosynthesis CL(i-12:0/i-15:0/a-17:0/i-13:0) (SMP52093); Cardiolipin Biosynthesis CL(i-12:0/i-15:0/a-17:0/i-14:0) (SMP52094); Cardiolipin Biosynthesis CL(i-12:0/i-15:0/a-17:0/i-15:0) (SMP52095); Cardiolipin Biosynthesis CL(i-12:0/i-15:0/a-17:0/i-16:0) (SMP52096); Cardiolipin Biosynthesis CL(i-12:0/i-15:0/a-17:0/i-17:0) (SMP52097); Cardiolipin Biosynthesis CL(i-12:0/i-15:0/a-17:0/i-18:0) (SMP52098); Cardiolipin Biosynthesis CL(i-12:0/i-15:0/a-17:0/i-19:0) (SMP52099); Cardiolipin Biosynthesis CL(i-12:0/i-15:0/a-17:0/i-20:0) (SMP52100); Cardiolipin Biosynthesis CL(i-12:0/i-15:0/a-17:0/i-21:0) (SMP52101); Cardiolipin Biosynthesis CL(i-12:0/i-15:0/a-17:0/i-22:0) (SMP52102); Cardiolipin Biosynthesis CL(i-12:0/i-15:0/a-17:0/i-24:0) (SMP52103); Cardiolipin Biosynthesis CL(i-12:0/i-15:0/a-21:0/18:2(9Z,11Z)) (SMP52104); Cardiolipin Biosynthesis CL(i-12:0/i-15:0/a-21:0/a-13:0) (SMP52105); Cardiolipin Biosynthesis CL(i-12:0/i-15:0/a-21:0/a-15:0) (SMP52106); Cardiolipin Biosynthesis CL(i-12:0/i-15:0/a-21:0/a-17:0) (SMP52107); Cardiolipin Biosynthesis CL(i-12:0/i-15:0/a-21:0/a-21:0) (SMP52108); Cardiolipin Biosynthesis CL(i-12:0/i-15:0/a-21:0/a-25:0) (SMP52109); Cardiolipin Biosynthesis CL(i-12:0/i-15:0/a-21:0/i-12:0) (SMP52110); Cardiolipin Biosynthesis CL(i-12:0/i-15:0/a-21:0/i-13:0) (SMP52111); Cardiolipin Biosynthesis CL(i-12:0/i-15:0/a-21:0/i-14:0) (SMP52112); Cardiolipin Biosynthesis CL(i-12:0/i-15:0/a-21:0/i-15:0) (SMP52113); Cardiolipin Biosynthesis CL(i-12:0/i-15:0/a-21:0/i-16:0) (SMP52114); Cardiolipin Biosynthesis CL(i-12:0/i-15:0/a-21:0/i-17:0) (SMP52115); Cardiolipin Biosynthesis CL(i-12:0/i-15:0/a-21:0/i-18:0) (SMP52116); Cardiolipin Biosynthesis CL(i-12:0/i-15:0/a-21:0/i-19:0) (SMP52117); Cardiolipin Biosynthesis CL(i-12:0/i-15:0/a-21:0/i-20:0) (SMP52118); Cardiolipin Biosynthesis CL(i-12:0/i-15:0/a-21:0/i-21:0) (SMP52119); Cardiolipin Biosynthesis CL(i-12:0/i-15:0/a-21:0/i-22:0) (SMP52120); Cardiolipin Biosynthesis CL(i-12:0/i-15:0/a-21:0/i-24:0) (SMP52121); Cardiolipin Biosynthesis CL(i-12:0/i-15:0/a-25:0/18:2(9Z,11Z)) (SMP52122); Cardiolipin Biosynthesis CL(i-12:0/i-15:0/a-25:0/a-13:0) (SMP52123); Cardiolipin Biosynthesis CL(i-12:0/i-15:0/a-25:0/a-15:0) (SMP52124); Cardiolipin Biosynthesis CL(i-12:0/i-15:0/a-25:0/a-17:0) (SMP52125); Cardiolipin Biosynthesis CL(i-12:0/i-15:0/a-25:0/a-21:0) (SMP52126); Cardiolipin Biosynthesis CL(i-12:0/i-15:0/a-25:0/a-25:0) (SMP52127); Cardiolipin Biosynthesis CL(i-12:0/i-15:0/a-25:0/i-12:0) (SMP52128); Cardiolipin Biosynthesis CL(i-12:0/i-15:0/a-25:0/i-13:0) (SMP52129); Cardiolipin Biosynthesis CL(i-12:0/i-15:0/a-25:0/i-14:0) (SMP52130); Cardiolipin Biosynthesis CL(i-12:0/i-15:0/a-25:0/i-15:0) (SMP52131); Cardiolipin Biosynthesis CL(i-12:0/i-15:0/a-25:0/i-16:0) (SMP52132); Cardiolipin Biosynthesis CL(i-12:0/i-15:0/a-25:0/i-17:0) (SMP52133); Cardiolipin Biosynthesis CL(i-12:0/i-15:0/a-25:0/i-18:0) (SMP52134); Cardiolipin Biosynthesis CL(i-12:0/i-15:0/a-25:0/i-19:0) (SMP52135); Cardiolipin Biosynthesis CL(i-12:0/i-15:0/a-25:0/i-20:0) (SMP52136); Cardiolipin Biosynthesis CL(i-12:0/i-15:0/a-25:0/i-21:0) (SMP52137); Cardiolipin Biosynthesis CL(i-12:0/i-15:0/a-25:0/i-22:0) (SMP52138); Cardiolipin Biosynthesis CL(i-12:0/i-15:0/a-25:0/i-24:0) (SMP52139); Cardiolipin Biosynthesis CL(i-12:0/i-15:0/i-12:0/18:2(9Z,11Z)) (SMP52140); Cardiolipin Biosynthesis CL(i-12:0/i-15:0/i-12:0/a-13:0) (SMP52141); Cardiolipin Biosynthesis CL(i-12:0/i-15:0/i-12:0/a-15:0) (SMP52142); Cardiolipin Biosynthesis CL(i-12:0/i-15:0/i-12:0/a-17:0) (SMP52143); Cardiolipin Biosynthesis CL(i-12:0/i-15:0/i-12:0/a-21:0) (SMP52144); Cardiolipin Biosynthesis CL(i-12:0/i-15:0/i-12:0/a-25:0) (SMP52145); Cardiolipin Biosynthesis CL(i-12:0/i-15:0/i-12:0/i-12:0) (SMP52146); Cardiolipin Biosynthesis CL(i-12:0/i-15:0/i-12:0/i-13:0) (SMP52147); Cardiolipin Biosynthesis CL(i-12:0/i-15:0/i-12:0/i-14:0) (SMP52148); Cardiolipin Biosynthesis CL(i-12:0/i-15:0/i-12:0/i-15:0) (SMP52149); Cardiolipin Biosynthesis CL(i-12:0/i-15:0/i-12:0/i-16:0) (SMP52150); Cardiolipin Biosynthesis CL(i-12:0/i-15:0/i-12:0/i-17:0) (SMP52151); Cardiolipin Biosynthesis CL(i-12:0/i-15:0/i-12:0/i-18:0) (SMP52152); Cardiolipin Biosynthesis CL(i-12:0/i-15:0/i-12:0/i-19:0) (SMP52153); Cardiolipin Biosynthesis CL(i-12:0/i-15:0/i-12:0/i-20:0) (SMP52154); Cardiolipin Biosynthesis CL(i-12:0/i-15:0/i-12:0/i-21:0) (SMP52155); Cardiolipin Biosynthesis CL(i-12:0/i-15:0/i-12:0/i-22:0) (SMP52156); Cardiolipin Biosynthesis CL(i-12:0/i-15:0/i-12:0/i-24:0) (SMP52157); Cardiolipin Biosynthesis CL(i-12:0/i-15:0/i-13:0/18:2(9Z,11Z)) (SMP52158); Cardiolipin Biosynthesis CL(i-12:0/i-15:0/i-13:0/a-13:0) (SMP52159); Cardiolipin Biosynthesis CL(i-12:0/i-15:0/i-13:0/a-15:0) (SMP52160); Cardiolipin Biosynthesis CL(i-12:0/i-15:0/i-13:0/a-17:0) (SMP52161); Cardiolipin Biosynthesis CL(i-12:0/i-15:0/i-13:0/a-21:0) (SMP52162); Cardiolipin Biosynthesis CL(i-12:0/i-15:0/i-13:0/a-25:0) (SMP52163); Cardiolipin Biosynthesis CL(i-12:0/i-15:0/i-13:0/i-12:0) (SMP52164); Cardiolipin Biosynthesis CL(i-12:0/i-15:0/i-13:0/i-13:0) (SMP52165); Cardiolipin Biosynthesis CL(i-12:0/i-15:0/i-13:0/i-14:0) (SMP52166); Cardiolipin Biosynthesis CL(i-12:0/i-15:0/i-13:0/i-15:0) (SMP52167); Cardiolipin Biosynthesis CL(i-12:0/i-15:0/i-13:0/i-16:0) (SMP52168); Cardiolipin Biosynthesis CL(i-12:0/i-15:0/i-13:0/i-17:0) (SMP52169); Cardiolipin Biosynthesis CL(i-12:0/i-15:0/i-13:0/i-18:0) (SMP52170); Cardiolipin Biosynthesis CL(i-12:0/i-15:0/i-13:0/i-19:0) (SMP52171); Cardiolipin Biosynthesis CL(i-12:0/i-15:0/i-13:0/i-20:0) (SMP52172); Cardiolipin Biosynthesis CL(i-12:0/i-15:0/i-13:0/i-21:0) (SMP52173); Cardiolipin Biosynthesis CL(i-12:0/i-15:0/i-13:0/i-22:0) (SMP52174); Cardiolipin Biosynthesis CL(i-12:0/i-15:0/i-13:0/i-24:0) (SMP52175); Cardiolipin Biosynthesis CL(i-12:0/i-15:0/i-14:0/18:2(9Z,11Z)) (SMP52176); Cardiolipin Biosynthesis CL(i-12:0/i-15:0/i-14:0/a-13:0) (SMP52177); Cardiolipin Biosynthesis CL(i-12:0/i-15:0/i-14:0/a-15:0) (SMP52178); Cardiolipin Biosynthesis CL(i-12:0/i-15:0/i-14:0/a-17:0) (SMP52179); Cardiolipin Biosynthesis CL(i-12:0/i-15:0/i-14:0/a-21:0) (SMP52180); Cardiolipin Biosynthesis CL(i-12:0/i-15:0/i-14:0/a-25:0) (SMP52181); Cardiolipin Biosynthesis CL(i-12:0/i-15:0/i-14:0/i-12:0) (SMP52182); Cardiolipin Biosynthesis CL(i-12:0/i-15:0/i-14:0/i-13:0) (SMP52183); Cardiolipin Biosynthesis CL(i-12:0/i-15:0/i-14:0/i-14:0) (SMP52184); Cardiolipin Biosynthesis CL(i-12:0/i-15:0/i-14:0/i-15:0) (SMP52185); Cardiolipin Biosynthesis CL(i-12:0/i-15:0/i-14:0/i-16:0) (SMP52186); Cardiolipin Biosynthesis CL(i-12:0/i-15:0/i-14:0/i-17:0) (SMP52187); Cardiolipin Biosynthesis CL(i-12:0/i-15:0/i-14:0/i-18:0) (SMP52188); Cardiolipin Biosynthesis CL(i-12:0/i-15:0/i-14:0/i-19:0) (SMP52189); Cardiolipin Biosynthesis CL(i-12:0/i-15:0/i-14:0/i-20:0) (SMP52190); Cardiolipin Biosynthesis CL(i-12:0/i-15:0/i-14:0/i-21:0) (SMP52191); Cardiolipin Biosynthesis CL(i-12:0/i-15:0/i-14:0/i-22:0) (SMP52192); Cardiolipin Biosynthesis CL(i-12:0/i-15:0/i-14:0/i-24:0) (SMP52193); Cardiolipin Biosynthesis CL(i-12:0/i-15:0/i-15:0/18:2(9Z,11Z)) (SMP52194); Cardiolipin Biosynthesis CL(i-12:0/i-15:0/i-15:0/a-13:0) (SMP52195); Cardiolipin Biosynthesis CL(i-12:0/i-15:0/i-15:0/a-15:0) (SMP52196); Cardiolipin Biosynthesis CL(i-12:0/i-15:0/i-15:0/a-17:0) (SMP52197); Cardiolipin Biosynthesis CL(i-12:0/i-15:0/i-15:0/a-21:0) (SMP52198); Cardiolipin Biosynthesis CL(i-12:0/i-15:0/i-15:0/a-25:0) (SMP52199); Cardiolipin Biosynthesis CL(i-12:0/i-15:0/i-15:0/i-12:0) (SMP52200); Cardiolipin Biosynthesis CL(i-12:0/i-15:0/i-15:0/i-13:0) (SMP52201); Cardiolipin Biosynthesis CL(i-12:0/i-15:0/i-15:0/i-14:0) (SMP52202); Cardiolipin Biosynthesis CL(i-12:0/i-15:0/i-15:0/i-15:0) (SMP52203); Cardiolipin Biosynthesis CL(i-12:0/i-15:0/i-15:0/i-16:0) (SMP52204); Cardiolipin Biosynthesis CL(i-12:0/i-15:0/i-15:0/i-17:0) (SMP52205); Cardiolipin Biosynthesis CL(i-12:0/i-15:0/i-15:0/i-18:0) (SMP52206); Cardiolipin Biosynthesis CL(i-12:0/i-15:0/i-15:0/i-19:0) (SMP52207); Cardiolipin Biosynthesis CL(i-12:0/i-15:0/i-15:0/i-20:0) (SMP52208); Cardiolipin Biosynthesis CL(i-12:0/i-15:0/i-15:0/i-21:0) (SMP52209); Cardiolipin Biosynthesis CL(i-12:0/i-15:0/i-15:0/i-22:0) (SMP52210); Cardiolipin Biosynthesis CL(i-12:0/i-15:0/i-15:0/i-24:0) (SMP52211); Cardiolipin Biosynthesis CL(i-12:0/i-15:0/i-16:0/18:2(9Z,11Z)) (SMP52212); Cardiolipin Biosynthesis CL(i-12:0/i-15:0/i-16:0/a-13:0) (SMP52213); Cardiolipin Biosynthesis CL(i-12:0/i-15:0/i-16:0/a-15:0) (SMP52214); Cardiolipin Biosynthesis CL(i-12:0/i-15:0/i-16:0/a-17:0) (SMP52215); Cardiolipin Biosynthesis CL(i-12:0/i-15:0/i-16:0/a-21:0) (SMP52216); Cardiolipin Biosynthesis CL(i-12:0/i-15:0/i-16:0/a-25:0) (SMP52217); Cardiolipin Biosynthesis CL(i-12:0/i-15:0/i-16:0/i-12:0) (SMP52218); Cardiolipin Biosynthesis CL(i-12:0/i-15:0/i-16:0/i-13:0) (SMP52219); Cardiolipin Biosynthesis CL(i-12:0/i-15:0/i-16:0/i-14:0) (SMP52220); Cardiolipin Biosynthesis CL(i-12:0/i-15:0/i-16:0/i-15:0) (SMP52221); Cardiolipin Biosynthesis CL(i-12:0/i-15:0/i-16:0/i-16:0) (SMP52222); Cardiolipin Biosynthesis CL(i-12:0/i-15:0/i-16:0/i-17:0) (SMP52223); Cardiolipin Biosynthesis CL(i-12:0/i-15:0/i-16:0/i-18:0) (SMP52224); Cardiolipin Biosynthesis CL(i-12:0/i-15:0/i-16:0/i-19:0) (SMP52225); Cardiolipin Biosynthesis CL(i-12:0/i-15:0/i-16:0/i-20:0) (SMP52226); Cardiolipin Biosynthesis CL(i-12:0/i-15:0/i-16:0/i-21:0) (SMP52227); Cardiolipin Biosynthesis CL(i-12:0/i-15:0/i-16:0/i-22:0) (SMP52228); Cardiolipin Biosynthesis CL(i-12:0/i-15:0/i-16:0/i-24:0) (SMP52229); Cardiolipin Biosynthesis CL(i-12:0/i-15:0/i-17:0/18:2(9Z,11Z)) (SMP52230); Cardiolipin Biosynthesis CL(i-12:0/i-15:0/i-17:0/a-13:0) (SMP52231); Cardiolipin Biosynthesis CL(i-12:0/i-15:0/i-17:0/a-15:0) (SMP52232); Cardiolipin Biosynthesis CL(i-12:0/i-15:0/i-17:0/a-17:0) (SMP52233); Cardiolipin Biosynthesis CL(i-12:0/i-15:0/i-17:0/a-21:0) (SMP52234); Cardiolipin Biosynthesis CL(i-12:0/i-15:0/i-17:0/a-25:0) (SMP52235); Cardiolipin Biosynthesis CL(i-12:0/i-15:0/i-17:0/i-12:0) (SMP52236); Cardiolipin Biosynthesis CL(i-12:0/i-15:0/i-17:0/i-13:0) (SMP52237); Cardiolipin Biosynthesis CL(i-12:0/i-15:0/i-17:0/i-14:0) (SMP52238); Cardiolipin Biosynthesis CL(i-12:0/i-15:0/i-17:0/i-15:0) (SMP52239); Cardiolipin Biosynthesis CL(i-12:0/i-15:0/i-17:0/i-16:0) (SMP52240); Cardiolipin Biosynthesis CL(i-12:0/i-15:0/i-17:0/i-17:0) (SMP52241); Cardiolipin Biosynthesis CL(i-12:0/i-15:0/i-17:0/i-18:0) (SMP52242); Cardiolipin Biosynthesis CL(i-12:0/i-15:0/i-17:0/i-19:0) (SMP52243); Cardiolipin Biosynthesis CL(i-12:0/i-15:0/i-17:0/i-20:0) (SMP52244); Cardiolipin Biosynthesis CL(i-12:0/i-15:0/i-17:0/i-21:0) (SMP52245); Cardiolipin Biosynthesis CL(i-12:0/i-15:0/i-17:0/i-22:0) (SMP52246); Cardiolipin Biosynthesis CL(i-12:0/i-15:0/i-17:0/i-24:0) (SMP52247); Cardiolipin Biosynthesis CL(i-12:0/i-15:0/i-18:0/18:2(9Z,11Z)) (SMP52248); Cardiolipin Biosynthesis CL(i-12:0/i-15:0/i-18:0/a-13:0) (SMP52249); Cardiolipin Biosynthesis CL(i-12:0/i-15:0/i-18:0/a-15:0) (SMP52250); Cardiolipin Biosynthesis CL(i-12:0/i-15:0/i-18:0/a-17:0) (SMP52251); Cardiolipin Biosynthesis CL(i-12:0/i-15:0/i-18:0/a-21:0) (SMP52252); Cardiolipin Biosynthesis CL(i-12:0/i-15:0/i-18:0/a-25:0) (SMP52253); Cardiolipin Biosynthesis CL(i-12:0/i-15:0/i-18:0/i-12:0) (SMP52254); Cardiolipin Biosynthesis CL(i-12:0/i-15:0/i-18:0/i-13:0) (SMP52255); Cardiolipin Biosynthesis CL(i-12:0/i-15:0/i-18:0/i-14:0) (SMP52256); Cardiolipin Biosynthesis CL(i-12:0/i-15:0/i-18:0/i-15:0) (SMP52257); Cardiolipin Biosynthesis CL(i-12:0/i-15:0/i-18:0/i-16:0) (SMP52258); Cardiolipin Biosynthesis CL(i-12:0/i-15:0/i-18:0/i-17:0) (SMP52259); Cardiolipin Biosynthesis CL(i-12:0/i-15:0/i-18:0/i-18:0) (SMP52260); Cardiolipin Biosynthesis CL(i-12:0/i-15:0/i-18:0/i-19:0) (SMP52261); Cardiolipin Biosynthesis CL(i-12:0/i-15:0/i-18:0/i-20:0) (SMP52262); Cardiolipin Biosynthesis CL(i-12:0/i-15:0/i-18:0/i-21:0) (SMP52263); Cardiolipin Biosynthesis CL(i-12:0/i-15:0/i-18:0/i-22:0) (SMP52264); Cardiolipin Biosynthesis CL(i-12:0/i-15:0/i-19:0/18:2(9Z,11Z)) (SMP52265); Cardiolipin Biosynthesis CL(i-12:0/i-15:0/i-19:0/a-13:0) (SMP52266); Cardiolipin Biosynthesis CL(i-12:0/i-15:0/i-19:0/a-15:0) (SMP52267); Cardiolipin Biosynthesis CL(i-12:0/i-15:0/i-19:0/a-17:0) (SMP52268); Cardiolipin Biosynthesis CL(i-12:0/i-15:0/i-19:0/a-21:0) (SMP52269); Cardiolipin Biosynthesis CL(i-12:0/i-15:0/i-19:0/a-25:0) (SMP52270); Cardiolipin Biosynthesis CL(i-12:0/i-15:0/i-19:0/i-12:0) (SMP52271); Cardiolipin Biosynthesis CL(i-12:0/i-15:0/i-19:0/i-13:0) (SMP52272); Cardiolipin Biosynthesis CL(i-12:0/i-15:0/i-19:0/i-14:0) (SMP52273); Cardiolipin Biosynthesis CL(i-12:0/i-15:0/i-19:0/i-15:0) (SMP52274); Cardiolipin Biosynthesis CL(i-12:0/i-15:0/i-19:0/i-16:0) (SMP52275); Cardiolipin Biosynthesis CL(i-12:0/i-15:0/i-19:0/i-17:0) (SMP52276); Cardiolipin Biosynthesis CL(i-12:0/i-15:0/i-19:0/i-18:0) (SMP52277); Cardiolipin Biosynthesis CL(i-12:0/i-15:0/i-19:0/i-19:0) (SMP52278); Cardiolipin Biosynthesis CL(i-12:0/i-15:0/i-19:0/i-20:0) (SMP52279); Cardiolipin Biosynthesis CL(i-12:0/i-15:0/i-19:0/i-21:0) (SMP52280); Cardiolipin Biosynthesis CL(i-12:0/i-15:0/i-19:0/i-22:0) (SMP52281); Cardiolipin Biosynthesis CL(i-12:0/i-15:0/i-19:0/i-24:0) (SMP52282); Cardiolipin Biosynthesis CL(i-12:0/i-15:0/i-20:0/18:2(9Z,11Z)) (SMP52283); Cardiolipin Biosynthesis CL(i-12:0/i-15:0/i-20:0/a-13:0) (SMP52284); Cardiolipin Biosynthesis CL(i-12:0/i-15:0/i-20:0/a-15:0) (SMP52285); Cardiolipin Biosynthesis CL(i-12:0/i-15:0/i-20:0/a-17:0) (SMP52286); Cardiolipin Biosynthesis CL(i-12:0/i-15:0/i-20:0/a-21:0) (SMP52287); Cardiolipin Biosynthesis CL(i-12:0/i-15:0/i-20:0/a-25:0) (SMP52288); Cardiolipin Biosynthesis CL(i-12:0/i-15:0/i-20:0/i-12:0) (SMP52289); Cardiolipin Biosynthesis CL(i-12:0/i-15:0/i-20:0/i-13:0) (SMP52290); Cardiolipin Biosynthesis CL(i-12:0/i-15:0/i-20:0/i-14:0) (SMP52291); Cardiolipin Biosynthesis CL(i-12:0/i-15:0/i-20:0/i-15:0) (SMP52292); Cardiolipin Biosynthesis CL(i-12:0/i-15:0/i-20:0/i-16:0) (SMP52293); Cardiolipin Biosynthesis CL(i-12:0/i-15:0/i-20:0/i-17:0) (SMP52294); Cardiolipin Biosynthesis CL(i-12:0/i-15:0/i-20:0/i-18:0) (SMP52295); Cardiolipin Biosynthesis CL(i-12:0/i-15:0/i-20:0/i-19:0) (SMP52296); Cardiolipin Biosynthesis CL(i-12:0/i-15:0/i-20:0/i-20:0) (SMP52297); Cardiolipin Biosynthesis CL(i-12:0/i-15:0/i-20:0/i-21:0) (SMP52298); Cardiolipin Biosynthesis CL(i-12:0/i-15:0/i-20:0/i-22:0) (SMP52299); Cardiolipin Biosynthesis CL(i-12:0/i-15:0/i-20:0/i-24:0) (SMP52300); Cardiolipin Biosynthesis CL(i-12:0/i-15:0/i-21:0/18:2(9Z,11Z)) (SMP52301); Cardiolipin Biosynthesis CL(i-12:0/i-15:0/i-21:0/a-13:0) (SMP52302); Cardiolipin Biosynthesis CL(i-12:0/i-15:0/i-21:0/a-15:0) (SMP52303); Cardiolipin Biosynthesis CL(i-12:0/i-15:0/i-21:0/a-17:0) (SMP52304); Cardiolipin Biosynthesis CL(i-12:0/i-15:0/i-21:0/a-21:0) (SMP52305); Cardiolipin Biosynthesis CL(i-12:0/i-15:0/i-21:0/a-25:0) (SMP52306); Cardiolipin Biosynthesis CL(i-12:0/i-15:0/i-21:0/i-12:0) (SMP52307); Cardiolipin Biosynthesis CL(i-12:0/i-15:0/i-21:0/i-13:0) (SMP52308); Cardiolipin Biosynthesis CL(i-12:0/i-15:0/i-21:0/i-14:0) (SMP52309); Cardiolipin Biosynthesis CL(i-12:0/i-15:0/i-21:0/i-15:0) (SMP52310); Cardiolipin Biosynthesis CL(i-12:0/i-15:0/i-21:0/i-16:0) (SMP52311); Cardiolipin Biosynthesis CL(i-12:0/i-15:0/i-21:0/i-17:0) (SMP52312); Cardiolipin Biosynthesis CL(i-12:0/i-15:0/i-21:0/i-18:0) (SMP52313); Cardiolipin Biosynthesis CL(i-12:0/i-15:0/i-21:0/i-19:0) (SMP52314); Cardiolipin Biosynthesis CL(i-12:0/i-15:0/i-21:0/i-20:0) (SMP52315); Cardiolipin Biosynthesis CL(i-12:0/i-15:0/i-21:0/i-21:0) (SMP52316); Cardiolipin Biosynthesis CL(i-12:0/i-15:0/i-21:0/i-22:0) (SMP52317); Cardiolipin Biosynthesis CL(i-12:0/i-15:0/i-21:0/i-24:0) (SMP52318); Cardiolipin Biosynthesis CL(i-12:0/i-15:0/i-22:0/18:2(9Z,11Z)) (SMP52319); Cardiolipin Biosynthesis CL(i-12:0/i-15:0/i-22:0/a-13:0) (SMP52320); Cardiolipin Biosynthesis CL(i-12:0/i-15:0/i-22:0/a-15:0) (SMP52321); Cardiolipin Biosynthesis CL(i-12:0/i-15:0/i-22:0/a-17:0) (SMP52322); Cardiolipin Biosynthesis CL(i-12:0/i-15:0/i-22:0/a-21:0) (SMP52323); Cardiolipin Biosynthesis CL(i-12:0/i-15:0/i-22:0/a-25:0) (SMP52324); Cardiolipin Biosynthesis CL(i-12:0/i-15:0/i-22:0/i-12:0) (SMP52325); Cardiolipin Biosynthesis CL(i-12:0/i-15:0/i-22:0/i-13:0) (SMP52326); Cardiolipin Biosynthesis CL(i-12:0/i-15:0/i-22:0/i-14:0) (SMP52327); Cardiolipin Biosynthesis CL(i-12:0/i-15:0/i-22:0/i-15:0) (SMP52328); Cardiolipin Biosynthesis CL(i-12:0/i-15:0/i-22:0/i-16:0) (SMP52329); Cardiolipin Biosynthesis CL(i-12:0/i-15:0/i-22:0/i-17:0) (SMP52330); Cardiolipin Biosynthesis CL(i-12:0/i-15:0/i-22:0/i-18:0) (SMP52331); Cardiolipin Biosynthesis CL(i-12:0/i-15:0/i-22:0/i-19:0) (SMP52332); Cardiolipin Biosynthesis CL(i-12:0/i-15:0/i-22:0/i-20:0) (SMP52333); Cardiolipin Biosynthesis CL(i-12:0/i-15:0/i-22:0/i-21:0) (SMP52334); Cardiolipin Biosynthesis CL(i-12:0/i-15:0/i-22:0/i-22:0) (SMP52335); Cardiolipin Biosynthesis CL(i-12:0/i-15:0/i-22:0/i-24:0) (SMP52336); Cardiolipin Biosynthesis CL(i-12:0/i-15:0/i-24:0/18:2(9Z,11Z)) (SMP52337); Cardiolipin Biosynthesis CL(i-12:0/i-15:0/i-24:0/a-13:0) (SMP52338); Cardiolipin Biosynthesis CL(i-12:0/i-15:0/i-24:0/a-15:0) (SMP52339); Cardiolipin Biosynthesis CL(i-12:0/i-15:0/i-24:0/a-17:0) (SMP52340); Cardiolipin Biosynthesis CL(i-12:0/i-15:0/i-24:0/a-21:0) (SMP52341); Cardiolipin Biosynthesis CL(i-12:0/i-15:0/i-24:0/a-25:0) (SMP52342); Cardiolipin Biosynthesis CL(i-12:0/i-15:0/i-24:0/i-12:0) (SMP52343); Cardiolipin Biosynthesis CL(i-12:0/i-15:0/i-24:0/i-13:0) (SMP52344); Cardiolipin Biosynthesis CL(i-12:0/i-15:0/i-24:0/i-14:0) (SMP52345); Cardiolipin Biosynthesis CL(i-12:0/i-15:0/i-24:0/i-15:0) (SMP52346); Cardiolipin Biosynthesis CL(i-12:0/i-15:0/i-24:0/i-16:0) (SMP52347); Cardiolipin Biosynthesis CL(i-12:0/i-15:0/i-24:0/i-17:0) (SMP52348); Cardiolipin Biosynthesis CL(i-12:0/i-15:0/i-24:0/i-18:0) (SMP52349); Cardiolipin Biosynthesis CL(i-12:0/i-15:0/i-24:0/i-19:0) (SMP52350); Cardiolipin Biosynthesis CL(i-12:0/i-15:0/i-24:0/i-20:0) (SMP52351); Cardiolipin Biosynthesis CL(i-12:0/i-15:0/i-24:0/i-21:0) (SMP52352); Cardiolipin Biosynthesis CL(i-12:0/i-15:0/i-24:0/i-22:0) (SMP52353); Cardiolipin Biosynthesis CL(i-12:0/i-15:0/i-24:0/i-24:0) (SMP52354); Cardiolipin Biosynthesis CL(i-12:0/i-16:0/18:2(9Z,11Z)/18:2(9Z,11Z)) (SMP52355); Cardiolipin Biosynthesis CL(i-12:0/i-16:0/18:2(9Z,11Z)/a-13:0) (SMP52356); Cardiolipin Biosynthesis CL(i-12:0/i-16:0/18:2(9Z,11Z)/a-15:0) (SMP52357); Cardiolipin Biosynthesis CL(i-12:0/i-16:0/18:2(9Z,11Z)/a-17:0) (SMP52358); Cardiolipin Biosynthesis CL(i-12:0/i-16:0/18:2(9Z,11Z)/a-21:0) (SMP52359); Cardiolipin Biosynthesis CL(i-12:0/i-16:0/18:2(9Z,11Z)/a-25:0) (SMP52360); Cardiolipin Biosynthesis CL(i-12:0/i-16:0/18:2(9Z,11Z)/i-12:0) (SMP52361); Cardiolipin Biosynthesis CL(i-12:0/i-16:0/18:2(9Z,11Z)/i-13:0) (SMP52362); Cardiolipin Biosynthesis CL(i-12:0/i-16:0/18:2(9Z,11Z)/i-14:0) (SMP52363); Cardiolipin Biosynthesis CL(i-12:0/i-16:0/18:2(9Z,11Z)/i-15:0) (SMP52364); Cardiolipin Biosynthesis CL(i-12:0/i-16:0/18:2(9Z,11Z)/i-16:0) (SMP52365); Cardiolipin Biosynthesis CL(i-12:0/i-16:0/18:2(9Z,11Z)/i-17:0) (SMP52366); Cardiolipin Biosynthesis CL(i-12:0/i-16:0/18:2(9Z,11Z)/i-18:0) (SMP52367); Cardiolipin Biosynthesis CL(i-12:0/i-16:0/18:2(9Z,11Z)/i-19:0) (SMP52368); Cardiolipin Biosynthesis CL(i-12:0/i-16:0/18:2(9Z,11Z)/i-20:0) (SMP52369); Cardiolipin Biosynthesis CL(i-12:0/i-16:0/18:2(9Z,11Z)/i-21:0) (SMP52370); Cardiolipin Biosynthesis CL(i-12:0/i-16:0/18:2(9Z,11Z)/i-22:0) (SMP52371); Cardiolipin Biosynthesis CL(i-12:0/i-16:0/18:2(9Z,11Z)/i-24:0) (SMP52372); Cardiolipin Biosynthesis CL(i-12:0/i-16:0/a-13:0/18:2(9Z,11Z)) (SMP52373); Cardiolipin Biosynthesis CL(i-12:0/i-16:0/a-13:0/a-13:0) (SMP52374); Cardiolipin Biosynthesis CL(i-12:0/i-16:0/a-13:0/a-15:0) (SMP52375); Cardiolipin Biosynthesis CL(i-12:0/i-16:0/a-13:0/a-17:0) (SMP52376); Cardiolipin Biosynthesis CL(i-12:0/i-16:0/a-13:0/a-21:0) (SMP52377); Cardiolipin Biosynthesis CL(i-12:0/i-16:0/a-13:0/a-25:0) (SMP52378); Cardiolipin Biosynthesis CL(i-12:0/i-16:0/a-13:0/i-12:0) (SMP52379); Cardiolipin Biosynthesis CL(i-12:0/i-16:0/a-13:0/i-13:0) (SMP52380); Cardiolipin Biosynthesis CL(i-12:0/i-16:0/a-13:0/i-14:0) (SMP52381); Cardiolipin Biosynthesis CL(i-12:0/i-16:0/a-13:0/i-15:0) (SMP52382); Cardiolipin Biosynthesis CL(i-12:0/i-16:0/a-13:0/i-16:0) (SMP52383); Cardiolipin Biosynthesis CL(i-12:0/i-16:0/a-13:0/i-17:0) (SMP52384); Cardiolipin Biosynthesis CL(i-12:0/i-16:0/a-13:0/i-18:0) (SMP52385); Cardiolipin Biosynthesis CL(i-12:0/i-16:0/a-13:0/i-19:0) (SMP52386); Cardiolipin Biosynthesis CL(i-12:0/i-16:0/a-13:0/i-20:0) (SMP52387); Cardiolipin Biosynthesis CL(i-12:0/i-16:0/a-13:0/i-21:0) (SMP52388); Cardiolipin Biosynthesis CL(i-12:0/i-16:0/a-13:0/i-22:0) (SMP52389); Cardiolipin Biosynthesis CL(i-12:0/i-16:0/a-13:0/i-24:0) (SMP52390); Cardiolipin Biosynthesis CL(i-12:0/i-16:0/a-15:0/18:2(9Z,11Z)) (SMP52391); Cardiolipin Biosynthesis CL(i-12:0/i-16:0/a-15:0/a-13:0) (SMP52392); Cardiolipin Biosynthesis CL(i-12:0/i-16:0/a-15:0/a-15:0) (SMP52393); Cardiolipin Biosynthesis CL(i-12:0/i-16:0/a-15:0/a-17:0) (SMP52394); Cardiolipin Biosynthesis CL(i-12:0/i-16:0/a-15:0/a-21:0) (SMP52395); Cardiolipin Biosynthesis CL(i-12:0/i-16:0/a-15:0/a-25:0) (SMP52396); Cardiolipin Biosynthesis CL(i-12:0/i-16:0/a-15:0/i-12:0) (SMP52397); Cardiolipin Biosynthesis CL(i-12:0/i-16:0/a-15:0/i-13:0) (SMP52398); Cardiolipin Biosynthesis CL(i-12:0/i-16:0/a-15:0/i-14:0) (SMP52399); Cardiolipin Biosynthesis CL(i-12:0/i-16:0/a-15:0/i-15:0) (SMP52400); Cardiolipin Biosynthesis CL(i-12:0/i-16:0/a-15:0/i-16:0) (SMP52401); Cardiolipin Biosynthesis CL(i-12:0/i-16:0/a-15:0/i-17:0) (SMP52402); Cardiolipin Biosynthesis CL(i-12:0/i-16:0/a-15:0/i-18:0) (SMP52403); Cardiolipin Biosynthesis CL(i-12:0/i-16:0/a-15:0/i-19:0) (SMP52404); Cardiolipin Biosynthesis CL(i-12:0/i-16:0/a-15:0/i-20:0) (SMP52405); Cardiolipin Biosynthesis CL(i-12:0/i-16:0/a-15:0/i-21:0) (SMP52406)